# Metabolic pathways - Rodentibacter haemolyticus (part 4 of 6)
KEGG pathway rhae01100
Organism: Rodentibacter haemolyticus (Prokaryotes > Bacteria > other Gammaproteobacteria > Rodentibacter)
Derived from the reference map by orthology, which does not show that the pathway is active here.
Only part of this genome's gene assignments is listed here.

## De novo pyrimidine biosynthesis, glutamine (+ PRPP) => UMP (module M00051, partly present)
Step 1: L-Glutamine <=> Carbamoyl phosphate. Reaction R00575.
Step 2: Carbamoyl phosphate <=> N-Carbamoyl-L-aspartate. Reaction R01397.
Step 3: N-Carbamoyl-L-aspartate <=> (S)-Dihydroorotate. Reaction R01993.
Step 4: (S)-Dihydroorotate <=> Orotate. (S)-Dihydroorotate + Quinone <=> Orotate + Hydroquinone (R01868, EC 1.3.5.2). Catalysed by dihydroorotate dehydrogenase: pyrD (IHV77_11325).
Step 5: Orotate + 5-Phospho-alpha-D-ribose 1-diphosphate <=> Orotidine 5'-phosphate. Orotidine 5'-phosphate + Diphosphate <=> Orotate + 5-Phospho-alpha-D-ribose 1-diphosphate (R01870, EC 2.4.2.10). Catalysed by orotate phosphoribosyltransferase: pyrE (IHV77_08185).
Step 6: Orotidine 5'-phosphate <=> UMP. Orotidine 5'-phosphate <=> UMP + CO2 (R00965, EC 4.1.1.23). Catalysed by orotidine-5'-phosphate decarboxylase: pyrF (IHV77_10685).

## C1-unit interconversion, prokaryotes (module M00140, partly present)
Step 1: Tetrahydrofolate <=> 5,10-Methylenetetrahydrofolate. Reaction R00945 (IHV77_05410), as in step 1 of module M00346.
Step 2: 5,10-Methylenetetrahydrofolate <=> 5,10-Methenyltetrahydrofolate. 5,10-Methylenetetrahydrofolate + NADP+ <=> 5,10-Methenyltetrahydrofolate + NADPH (R01220, EC 1.5.1.5). Catalysed by methylenetetrahydrofolate dehydrogenase (NADP+) / methenyltetrahydrofolate cyclohydrolase: folD (IHV77_08150).
Step 3: 5,10-Methenyltetrahydrofolate <=> 10-Formyltetrahydrofolate. 5,10-Methenyltetrahydrofolate + H2O <=> 10-Formyltetrahydrofolate + H+ (R01655, EC 3.5.4.9). Catalysed by methylenetetrahydrofolate dehydrogenase (NADP+) / methenyltetrahydrofolate cyclohydrolase: folD.
Step 4: 10-Formyltetrahydrofolate <=> Tetrahydrofolate. Reaction R00943.

## Isoleucine biosynthesis, pyruvate => 2-oxobutanoate (module M00535, partly present)
Step 1: Pyruvate <=> (R)-2-Methylmalate. Reaction R07399.
Step 2: (R)-2-Methylmalate <=> 2-Methylmaleate. (R)-2-Methylmalate <=> 2-Methylmaleate + H2O (R03896, EC 4.2.1.35). Catalysed by 3-isopropylmalate/(R)-2-methylmalate dehydratase large subunit: leuC; 3-isopropylmalate/(R)-2-methylmalate dehydratase small subunit: leuD.
Step 3: 2-Methylmaleate <=> D-erythro-3-Methylmalate. 2-Methylmaleate + H2O <=> D-erythro-3-Methylmalate (R03898, EC 4.2.1.35). Catalysed by 3-isopropylmalate/(R)-2-methylmalate dehydratase large subunit: leuC; 3-isopropylmalate/(R)-2-methylmalate dehydratase small subunit: leuD.
Step 4: D-erythro-3-Methylmalate <=> 2-Oxobutanoate. 2-Oxobutanoate + CO2 + NADH + H+ <=> D-erythro-3-Methylmalate + NAD+ (R00994, EC 1.1.1.85). Catalysed by 3-isopropylmalate dehydrogenase: leuB.

## Cysteine biosynthesis, methionine => cysteine (module M00609, partly present)
Step 1: L-Methionine <=> S-Adenosyl-L-methionine. Orthophosphate + Diphosphate + S-Adenosyl-L-methionine <=> ATP + L-Methionine + H2O (R00177, EC 2.5.1.6). Catalysed by S-adenosylmethionine synthetase: metK (IHV77_10285).
Step 2: S-Adenosyl-L-methionine <=> S-Adenosyl-L-homocysteine. Reaction R10404.
Step 3: S-Adenosyl-L-homocysteine <=> S-Ribosyl-L-homocysteine. S-Adenosyl-L-homocysteine + H2O <=> S-Ribosyl-L-homocysteine + Adenine (R00194, EC 3.2.2.9). Catalysed by adenosylhomocysteine nucleosidase: IHV77_10655.
Step 4: S-Ribosyl-L-homocysteine <=> L-Homocysteine. S-Ribosyl-L-homocysteine <=> (S)-4,5-Dihydroxypentane-2,3-dione + L-Homocysteine (R01291, EC 4.4.1.21). Catalysed by S-ribosylhomocysteine lyase: luxS (IHV77_06395).
Step 5: L-Homocysteine <=> L-Cystathionine. Reaction R10305.
Step 6: L-Cystathionine <=> L-Cysteine. Reaction R01001.

## C10-C20 isoprenoid biosynthesis, bacteria (module M00364, partly present)
Step 1: Dimethylallyl diphosphate + Isopentenyl diphosphate <=> Geranyl diphosphate. Dimethylallyl diphosphate + Isopentenyl diphosphate <=> Diphosphate + Geranyl diphosphate (R01658, EC 2.5.1.1). Catalysed by farnesyl diphosphate synthase: ispA (IHV77_00045).
Step 2: Geranyl diphosphate + Isopentenyl diphosphate <=> trans,trans-Farnesyl diphosphate. Geranyl diphosphate + Isopentenyl diphosphate <=> Diphosphate + trans,trans-Farnesyl diphosphate (R02003, EC 2.5.1.10). Catalysed by farnesyl diphosphate synthase: ispA.
Step 3: trans,trans-Farnesyl diphosphate + Isopentenyl diphosphate <=> Geranylgeranyl diphosphate. Reaction R02061.

## Guanine ribonucleotide degradation, GMP => Urate (module M00959, partly present)
Step 1: GMP <=> Guanosine. GMP + H2O <=> Guanosine + Orthophosphate (R01227, EC 3.1.3.5). Catalysed by 5'/3'-nucleotidase: surE; 5'-nucleotidase / UDP-sugar diphosphatase: IHV77_09670.
Step 2: Guanosine <=> Guanine. Guanosine + Orthophosphate <=> Guanine + alpha-D-Ribose 1-phosphate (R02147, EC 2.4.2.1). Catalysed by purine-nucleoside phosphorylase: deoD; purine-nucleoside/S-methyl-5'-thioadenosine phosphorylase / adenosine deaminase: pgeF.
Step 3: Guanine <=> Xanthine. Reaction R01676.
Step 4: Xanthine <=> Urate. Reaction R02103 or R02107.

## GDP-DDmanHep biosynthesis, sedoheptulose-7P => GDP-DDmanHep (module M01028, partly present)
Step 1: Sedoheptulose 7-phosphate <=> D-glycero-alpha-D-manno-Heptose 7-phosphate (R09769, EC 5.3.1.28). Catalysed by D-sedoheptulose 7-phosphate isomerase: lpcA.
Step 2: D-glycero-alpha-D-manno-Heptose 7-phosphate <=> D-glycero-alpha-D-manno-Heptose 1,7-bisphosphate. Reaction R09770.
Step 3: D-glycero-alpha-D-manno-Heptose 1,7-bisphosphate <=> D-glycero-alpha-D-manno-Heptose 1-phosphate. D-glycero-alpha-D-manno-Heptose 1,7-bisphosphate + H2O <=> D-glycero-alpha-D-manno-Heptose 1-phosphate + Orthophosphate (R09771, EC 3.1.3.83). Catalysed by D-glycero-D-manno-heptose 1,7-bisphosphate phosphatase: gmhB.
Step 4: D-glycero-alpha-D-manno-Heptose 1-phosphate <=> GDP-D-glycero-alpha-D-manno-heptose. Reaction R09772.

## GDP-Man biosynthesis, Fru-6P => GDP-Man (module M01000, partly present)
Step 1: D-Fructose 6-phosphate <=> D-Mannose 6-phosphate. D-Mannose 6-phosphate <=> D-Fructose 6-phosphate (R00772, EC 5.3.1.8). Catalysed by mannose-6-phosphate isomerase: manA (IHV77_03030).
Step 2: D-Mannose 6-phosphate <=> D-Mannose 1-phosphate (R01818, EC 5.4.2.8). Catalysed by phosphomannomutase: IHV77_08650.
Step 3: D-Mannose 1-phosphate <=> GDP-mannose. Reaction R00885.

## Further reactions
- 3-Oxohexanoyl-CoA <=> Butanoyl-CoA + Acetyl-CoA. Acetyl-CoA + Butanoyl-CoA <=> CoA + 3-Oxohexanoyl-CoA (R01177, EC 2.3.1.9). Catalysed by acetyl-CoA C-acetyltransferase: IHV77_11460.
- Acetoacetyl-CoA <=> Acetyl-CoA. 2 Acetyl-CoA <=> CoA + Acetoacetyl-CoA (R00238, EC 2.3.1.9). Catalysed by acetyl-CoA C-acetyltransferase: IHV77_11460.
- 3-Oxopropanoate <=> 3-Hydroxypropanoate. 3-Hydroxypropanoate + NADP+ <=> 3-Oxopropanoate + NADPH + H+ (R09289, EC 1.1.1.-). Catalysed by 3-hydroxy acid dehydrogenase / malonic semialdehyde reductase: IHV77_11685.
- Acetaldehyde <=> Acetyl-CoA. Acetaldehyde + CoA + NAD+ <=> Acetyl-CoA + NADH + H+ (R00228, EC 1.2.1.10). Catalysed by acetaldehyde dehydrogenase / alcohol dehydrogenase: adhE (IHV77_05840).
- 2-Oxoglutarate <=> L-Glutamate. L-Glutamate + NADP+ + H2O <=> 2-Oxoglutarate + Ammonia + NADPH + H+ (R00248, EC 1.4.1.4). Catalysed by glutamate dehydrogenase (NADP+): gdhA (IHV77_04830).
- D-Erythrose 4-phosphate + Glycerone phosphate <=> Sedoheptulose 1,7-bisphosphate. Sedoheptulose 1,7-bisphosphate <=> Glycerone phosphate + D-Erythrose 4-phosphate (R01829, EC 4.1.2.13). Catalysed by fructose-bisphosphate aldolase, class II: fbaA.
- 5'-Methylthioadenosine <=> 5-Methylthio-D-ribose. 5'-Methylthioadenosine + H2O <=> Adenine + 5-Methylthio-D-ribose (R01401, EC 3.2.2.9). Catalysed by adenosylhomocysteine nucleosidase: IHV77_10655.
- 5'-Methylthioadenosine <=> S-Methyl-5-thio-D-ribose 1-phosphate. 5'-Methylthioadenosine + Orthophosphate <=> Adenine + S-Methyl-5-thio-D-ribose 1-phosphate (R01402, EC 2.4.2.28). Catalysed by purine-nucleoside/S-methyl-5'-thioadenosine phosphorylase / adenosine deaminase: pgeF.
- Uroporphyrinogen III <=> Precorrin 2. 2 S-Adenosyl-L-methionine + Uroporphyrinogen III <=> 2 S-Adenosyl-L-homocysteine + Precorrin 2 (R03194, EC 2.1.1.107). Catalysed by uroporphyrin-III C-methyltransferase: IHV77_05910.
- 2-Phosphoglycolate <=> Glycolate. 2-Phosphoglycolate + H2O <=> Glycolate + Orthophosphate (R01334, EC 3.1.3.18). Catalysed by phosphoglycolate phosphatase: IHV77_06795.
- Glycine <=> Ammonia. Glycine + Tetrahydrofolate + NAD+ <=> 5,10-Methylenetetrahydrofolate + Ammonia + CO2 + NADH + H+ (R01221, EC 1.4.1.27). Catalysed by dihydrolipoyl dehydrogenase: lpdA.
- Uridine <=> alpha-D-Ribose 1-phosphate. Uridine + Orthophosphate <=> Uracil + alpha-D-Ribose 1-phosphate (R01876, EC 2.4.2.3). Catalysed by uridine phosphorylase: udp (IHV77_06000).
- D-Ribulose 1-phosphate <=> Glycerone phosphate. D-Ribulose 1-phosphate <=> Glycerone phosphate + Glycolaldehyde (R12696, EC 4.1.2.17). Catalysed by L-fuculose-phosphate aldolase: fucA (IHV77_08710).
- Adenylyl-[sulfur-carrier protein] <=> Thiocarboxy-[sulfur-carrier protein]. [Enzyme]-S-sulfanylcysteine + Adenylyl-[sulfur-carrier protein] + Reduced acceptor <=> AMP + Thiocarboxy-[sulfur-carrier protein] + [Enzyme]-cysteine + Acceptor (R07461, EC 2.8.1.4). Catalysed by tRNA uracil 4-sulfurtransferase: thiI (IHV77_00055).
- beta-D-Glucuronoside <=> D-Glucuronate. H2O + beta-D-Glucuronoside <=> D-Glucuronate + Alcohol (R01478, EC 3.2.1.31). Catalysed by beta-glucuronidase: uidA (IHV77_05785).
- D-Xylulose <=> D-Xylulose 5-phosphate. ATP + D-Xylulose <=> ADP + D-Xylulose 5-phosphate (R01639, EC 2.7.1.17). Catalysed by xylulokinase: xylB (IHV77_04525).
- (GlcA)2 (GlcNAc)1 (S)1 <=> (GlcA)1 (GlcNAc)1 (S)1. G13040 + H2O <=> G09660 + D-Glucuronate (R07818, EC 3.2.1.31). Catalysed by beta-glucuronidase: uidA.
- Coproporphyrin III <=> Fe-coproporphyrin III. Fe-coproporphyrin III + 2 H+ <=> Coproporphyrin III + Fe2+ (R11329, EC 4.99.1.9). Catalysed by protoporphyrin/coproporphyrin ferrochelatase: hemH.
- Nicotinate D-ribonucleotide <=> Deamino-NAD+. ATP + Nicotinate D-ribonucleotide <=> Diphosphate + Deamino-NAD+ (R03005, EC 2.7.7.1). Catalysed by HTH-type transcriptional regulator, transcriptional repressor of NAD biosynthesis genes: nadR (IHV77_04800).
- (Z)-But-2-ene-1,2,3-tricarboxylate <=> (2S,3R)-3-Hydroxybutane-1,2,3-tricarboxylate. (2S,3R)-3-Hydroxybutane-1,2,3-tricarboxylate <=> (Z)-But-2-ene-1,2,3-tricarboxylate + H2O (R04425, EC 4.2.1.99). Catalysed by aconitate hydratase 2 / 2-methylisocitrate dehydratase: acnB.
- L-Leucine <=> 4-Methyl-2-oxopentanoate. L-Leucine + 2-Oxoglutarate <=> 4-Methyl-2-oxopentanoate + L-Glutamate (R01090, EC 2.6.1.42). Catalysed by branched-chain amino acid aminotransferase: IHV77_02180.
- Oxaloacetate <=> L-Aspartate. L-Aspartate + 2-Oxoglutarate <=> Oxaloacetate + L-Glutamate (R00355, EC 2.6.1.1). Catalysed by aspartate aminotransferase: IHV77_11300.
- Pyruvate <=> L-Alanine. L-Alanine + 2-Oxoglutarate <=> Pyruvate + L-Glutamate (R00258, EC 2.6.1.2). Catalysed by alanine-synthesizing transaminase: IHV77_03445.
- Indoleglycerol phosphate <=> Indole. Indoleglycerol phosphate <=> Indole + D-Glyceraldehyde 3-phosphate (R02340, EC 4.2.1.20). Catalysed by tryptophan synthase alpha chain: trpA; tryptophan synthase beta chain: trpB.
- 5,10-Methylenetetrahydrofolate <=> 5-Methyltetrahydrofolate. 5-Methyltetrahydrofolate + NAD+ <=> 5,10-Methylenetetrahydrofolate + NADH + H+ (R07168, EC 1.5.1.54). Catalysed by methylenetetrahydrofolate reductase (NADH): metF (IHV77_11545).
- 2-Oxo-3-hydroxy-4-phosphobutanoate <=> O-Phospho-4-hydroxy-L-threonine. O-Phospho-4-hydroxy-L-threonine + 2-Oxoglutarate <=> 2-Oxo-3-hydroxy-4-phosphobutanoate + L-Glutamate (R05085, EC 2.6.1.52). Catalysed by phosphoserine aminotransferase: serC.
- Pyridoxine phosphate <=> Pyridoxal phosphate. Pyridoxine phosphate + Oxygen <=> Hydrogen peroxide + Pyridoxal phosphate (R00278, EC 1.4.3.5). Catalysed by pyridoxamine 5'-phosphate oxidase: pdxH (IHV77_07075).
- L-Lysine <=> Cadaverine. L-Lysine <=> Cadaverine + CO2 (R00462, EC 4.1.1.18). Catalysed by lysine decarboxylase: IHV77_11655.
- Thiamin monophosphate <=> Thiamine. Thiamin monophosphate + H2O <=> Thiamine + Orthophosphate (R02135, EC 3.1.3.1, 3.1.3.100). Catalysed by alkaline phosphatase: phoA; ribosome biogenesis GTPase / thiamine phosphate phosphatase: rsgA (IHV77_03050).
- 2-trans,6-trans-Farnesal <=> Farnesoic acid. 2-trans,6-trans-Farnesal + NAD+ + H2O <=> Farnesoic acid + NADH + H+ (R08146, EC 1.2.1.3). Catalysed by aldehyde dehydrogenase (NAD+): IHV77_05130.
- L-Threonine <=> 2-Oxobutanoate. L-Threonine <=> 2-Oxobutanoate + Ammonia (R00996, EC 4.3.1.19). Catalysed by threonine dehydratase: ilvA (IHV77_07205).
- 7,8-Dihydroneopterin 3'-triphosphate <=> 6-Pyruvoyltetrahydropterin. 7,8-Dihydroneopterin 3'-triphosphate <=> 6-Pyruvoyltetrahydropterin + Triphosphate (R04286, EC 4.2.3.12). Catalysed by 6-pyruvoyltetrahydropterin/6-carboxytetrahydropterin synthase: queD.
- N-Acetyl-D-mannosamine <=> N-Acetyl-D-mannosamine 6-phosphate. ATP + N-Acetyl-D-mannosamine <=> ADP + N-Acetyl-D-mannosamine 6-phosphate (R02705, EC 2.7.1.60). Catalysed by N-acylmannosamine kinase: IHV77_03995.
- Ammonia <=> L-Glutamine. ATP + L-Glutamate + Ammonia <=> ADP + Orthophosphate + L-Glutamine (R00253, EC 6.3.1.2). Catalysed by glutamine synthetase: glnA (IHV77_03435).
- (2R)-3-Sulfolactate <=> 3-Sulfopyruvate. (2R)-3-Sulfolactate + NAD+ <=> 3-Sulfopyruvate + NADH + H+ (R07136, EC 1.1.1.37). Catalysed by malate dehydrogenase: mdh.
- 3-Oxopropanoate <=> Acetyl-CoA. 3-Oxopropanoate + CoA + NAD+ <=> Acetyl-CoA + CO2 + NADH + H+ (R00705, EC 1.2.1.18, 1.2.1.27). Catalysed by malonate-semialdehyde dehydrogenase (acetylating) / methylmalonate-semialdehyde dehydrogenase: IHV77_11625.
- 3-Oxopropanoate <=> Acetyl-CoA. 3-Oxopropanoate + CoA + NADP+ <=> Acetyl-CoA + CO2 + NADPH + H+ (R00706, EC 1.2.1.18). Catalysed by malonate-semialdehyde dehydrogenase (acetylating) / methylmalonate-semialdehyde dehydrogenase: IHV77_11625.
- O-Phospho-L-homoserine <=> L-Threonine. O-Phospho-L-homoserine + H2O <=> L-Threonine + Orthophosphate (R01466, EC 4.2.3.1). Catalysed by threonine synthase: thrC (IHV77_02930).
- D-Galacturonate <=> D-Tagaturonate (R01983, EC 5.3.1.12). Catalysed by glucuronate isomerase: uxaC.
- L-Serine <=> Pyruvate. L-Serine <=> Pyruvate + Ammonia (R00220, EC 4.3.1.17, 4.3.1.19). Catalysed by L-serine dehydratase: IHV77_03310; threonine dehydratase: ilvA.
- 3-Aminopropanal <=> beta-Alanine. 3-Aminopropanal + NAD+ + H2O <=> beta-Alanine + NADH + H+ (R00904, EC 1.2.1.3). Catalysed by aldehyde dehydrogenase (NAD+): IHV77_05130.
- 8-Amino-7-(carboxyamino)nonanoate <=> Dethiobiotin. 8-Amino-7-(carboxyamino)nonanoate + ATP <=> Dethiobiotin + ADP + Orthophosphate (R12934, EC 6.3.3.3). Catalysed by dethiobiotin synthetase: bioD.
- Decaprenol phosphate + UDP-N-acetyl-D-glucosamine <=> GlcNAc-pyrophosphoryldecaprenol. UDP-N-acetyl-D-glucosamine + Decaprenol phosphate <=> UMP + GlcNAc-pyrophosphoryldecaprenol (R12075, EC 2.7.8.35). Catalysed by UDP-GlcNAc:undecaprenyl-phosphate/decaprenyl-phosphate GlcNAc-1-phosphate transferase: wecA (IHV77_03130).
- S-Adenosyl-L-methionine <=> S-Adenosyl-L-homocysteine. S-Adenosyl-L-methionine + DNA cytosine <=> S-Adenosyl-L-homocysteine + 5-Methylcytosine in DNA (R04858, EC 2.1.1.37). Catalysed by DNA (cytosine-5)-methyltransferase 1: IHV77_09180.
- 1D-myo-Inositol 3-phosphate <=> myo-Inositol. 1D-myo-Inositol 3-phosphate + H2O <=> myo-Inositol + Orthophosphate (R01187, EC 3.1.3.25). Catalysed by myo-inositol-1(or 4)-monophosphatase: suhB (IHV77_01290).
- N4-Acetylaminobutanal <=> 4-Acetamidobutanoate. N4-Acetylaminobutanal + NAD+ + H2O <=> 4-Acetamidobutanoate + NADH + H+ (R05050, EC 1.2.1.3). Catalysed by aldehyde dehydrogenase (NAD+): IHV77_05130.
- (S)-Malate <=> Pyruvate + CO2. (S)-Malate + NADP+ <=> Pyruvate + CO2 + NADPH + H+ (R00216, EC 1.1.1.40). Catalysed by malate dehydrogenase (oxaloacetate-decarboxylating)(NADP+): IHV77_09485.
- Dihydrolipoylprotein <=> Lipoylprotein. Dihydrolipoylprotein + NAD+ <=> Lipoylprotein + NADH + H+ (R03815, EC 1.8.1.4). Catalysed by dihydrolipoyl dehydrogenase: lpdA.
- sn-Glycerol 3-phosphate <=> 1-Acyl-sn-glycerol 3-phosphate. sn-Glycerol 3-phosphate + Acyl-CoA <=> 1-Acyl-sn-glycerol 3-phosphate + CoA (R00851, EC 2.3.1.15). Catalysed by glycerol-3-phosphate O-acyltransferase: plsB (IHV77_08470).
- 1-Acyl-sn-glycerol 3-phosphate <=> Phosphatidate. Phosphatidate + CoA <=> 1-Acyl-sn-glycerol 3-phosphate + Acyl-CoA (R02241, EC 2.3.1.51). Catalysed by 1-acyl-sn-glycerol-3-phosphate acyltransferase: IHV77_07330.
- 2,5-Dioxopentanoate <=> 2-Oxoglutarate. 2,5-Dioxopentanoate + NADP+ + H2O <=> 2-Oxoglutarate + NADPH + H+ (R00264, EC 1.2.1.3). Catalysed by aldehyde dehydrogenase (NAD+): IHV77_05130.
- (S)-1-Pyrroline-5-carboxylate <=> L-Proline. L-Proline + NAD+ <=> (S)-1-Pyrroline-5-carboxylate + NADH + H+ (R01248, EC 1.5.1.2). Catalysed by pyrroline-5-carboxylate reductase: IHV77_04280.
- 1,6-Anhydro-N-acetyl-beta-muramate <=> N-Acetylmuramic acid 6-phosphate. ATP + 1,6-Anhydro-N-acetyl-beta-muramate + H2O <=> ADP + N-Acetylmuramic acid 6-phosphate (R12755, EC 2.7.1.170). Catalysed by anhydro-N-acetylmuramic acid kinase: IHV77_08015.
- L-Arogenate <=> L-Phenylalanine. L-Arogenate <=> L-Phenylalanine + H2O + CO2 (R00691, EC 4.2.1.51). Catalysed by chorismate mutase / prephenate dehydratase: IHV77_09675.
- N-Acetyl-D-glucosamine <=> N-Acetyl-D-glucosamine 6-phosphate. ATP + N-Acetyl-D-glucosamine <=> ADP + N-Acetyl-D-glucosamine 6-phosphate (R01201, EC 2.7.1.59). Catalysed by N-acetylglucosamine kinase: nagK (IHV77_09435).
- L-Ornithine <=> Putrescine. L-Ornithine <=> Putrescine + CO2 (R00670, EC 4.1.1.17). Catalysed by ornithine decarboxylase: speF (IHV77_06480).
- Nitrite <=> Ammonia. Ammonia + 2 H2O + 6 Ferricytochrome c <=> Nitrite + 6 Ferrocytochrome c + 6 H+ (R05712, EC 1.7.2.2). Catalysed by nitrite reductase (cytochrome c-552): nrfA (IHV77_04175).
- Starch <=> D-Glucose 1-phosphate. Starch + Orthophosphate <=> Amylose + D-Glucose 1-phosphate (R02111, EC 2.4.1.1). Catalysed by glycogen phosphorylase: IHV77_03900, glgP (IHV77_07515); 4-alpha-glucanotransferase: malQ (IHV77_07510); glycogen debranching enzyme: glgX (IHV77_03915).
- Hexadecanoic acid <=> Palmitoyl-CoA. ATP + Hexadecanoic acid + CoA <=> AMP + Palmitoyl-CoA + Diphosphate (R01280, EC 6.2.1.3). Catalysed by long-chain-fatty-acid---CoA ligase: fadD (IHV77_02245), IHV77_03895.
- D-Ribose 5-phosphate <=> 5-Phospho-alpha-D-ribose 1-diphosphate. ATP + D-Ribose 5-phosphate <=> AMP + 5-Phospho-alpha-D-ribose 1-diphosphate (R01049, EC 2.7.6.1). Catalysed by ribose-phosphate pyrophosphokinase: IHV77_00835.
- D-Ribose 5-phosphate + D-Glyceraldehyde 3-phosphate + L-Glutamine <=> Pyridoxal phosphate. D-Ribose 5-phosphate + D-Glyceraldehyde 3-phosphate + L-Glutamine <=> Pyridoxal phosphate + L-Glutamate + 3 H2O + Orthophosphate (R10089, EC 4.3.3.6). Catalysed by pyridoxal 5'-phosphate synthase pdxS subunit: pdxS (IHV77_00345); pyridoxal 5'-phosphate synthase pdxT subunit: pdxT (IHV77_00340).
- 2-Oxoadipate <=> Glutaryl-CoA. 2-Oxoadipate + CoA + NAD+ <=> Glutaryl-CoA + CO2 + NADH + H+ (R01933, EC 1.2.1.-). Catalysed by dihydrolipoyl dehydrogenase: lpdA; 2-oxoglutarate dehydrogenase E2 component (dihydrolipoamide succinyltransferase): odhB.
- Malonyl-[acyl-carrier protein] + Hexadecanoyl-[acp] <=> 3-Oxostearoyl-[acp]. Hexadecanoyl-[acp] + Malonyl-[acyl-carrier protein] <=> 3-Oxostearoyl-[acp] + Acyl-carrier protein + CO2 (R07762, EC 2.3.1.179, 2.3.1.41). Catalysed by 3-oxoacyl-[acyl-carrier-protein] synthase I: fabB, IHV77_05230, IHV77_05305; 3-oxoacyl-[acyl-carrier-protein] synthase II: IHV77_05245.
- 3-Oxostearoyl-[acp] <=> (3R)-3-Hydroxyoctadecanoyl-[acyl-carrier protein]. 3-Oxostearoyl-[acp] + NADPH + H+ <=> (3R)-3-Hydroxyoctadecanoyl-[acyl-carrier protein] + NADP+ (R07763, EC 1.1.1.100). Catalysed by 3-oxoacyl-[acyl-carrier protein] reductase: fabG.
- (3R)-3-Hydroxyoctadecanoyl-[acyl-carrier protein] <=> (2E)-Octadecenoyl-[acp]. (3R)-3-Hydroxyoctadecanoyl-[acyl-carrier protein] <=> (2E)-Octadecenoyl-[acp] + H2O (R07764, EC 2.3.1.-, 4.2.1.-). Catalysed by 3-hydroxyacyl-[acyl-carrier-protein] dehydratase: fabZ.
- (2E)-Octadecenoyl-[acp] <=> Octadecanoyl-[acyl-carrier protein]. (2E)-Octadecenoyl-[acp] + NADH + H+ <=> Octadecanoyl-[acyl-carrier protein] + NAD+ (R07765, EC 1.3.1.9). Catalysed by enoyl-[acyl-carrier protein] reductase I: IHV77_01235.
- Retinol <=> Retinal. Retinol + NAD+ <=> Retinal + NADH + H+ (R02124, EC 1.1.1.1). Catalysed by alcohol dehydrogenase: IHV77_08280.
- Acyl-carrier protein <=> Pantetheine 4'-phosphate. Acyl-carrier protein + H2O <=> Pantetheine 4'-phosphate + Apo-[acyl-carrier protein] (R01623, EC 3.1.4.14). Catalysed by acyl carrier protein phosphodiesterase: IHV77_08320.
- Pantetheine 4'-phosphate <=> Dephospho-CoA. Dephospho-CoA + H2O <=> Pantetheine 4'-phosphate + AMP (R03036, EC 3.6.1.9). Catalysed by nucleoside triphosphate diphosphatase: mazG (IHV77_06145).
- Butanoyl-CoA <=> Acetoacetyl-CoA. Butanoyl-CoA + Acetoacetate <=> Butanoic acid + Acetoacetyl-CoA (R01365, EC 2.8.3.9). Catalysed by acetate CoA/acetoacetate CoA-transferase alpha subunit: atoD (IHV77_11445); acetate CoA/acetoacetate CoA-transferase beta subunit: IHV77_11450.
- Acetoacetyl-CoA <=> Acetoacetate. Acetoacetyl-CoA + Acetate <=> Acetoacetate + Acetyl-CoA (R01359, EC 2.8.3.8). Catalysed by acetate CoA/acetoacetate CoA-transferase alpha subunit: atoD; acetate CoA/acetoacetate CoA-transferase beta subunit: IHV77_11450.
- Propanoyl-CoA <=> Propanoyl phosphate. Propanoyl-CoA + Orthophosphate <=> Propanoyl phosphate + CoA (R00921, EC 2.3.1.8). Catalysed by phosphate acetyltransferase: pta.
- Fumarate <=> L-Aspartate. L-Aspartate <=> Fumarate + Ammonia (R00490, EC 4.3.1.1). Catalysed by aspartate ammonia-lyase: aspA (IHV77_09255).
- L-Glutamate <=> D-Glutamate (R00260, EC 5.1.1.3). Catalysed by glutamate racemase: IHV77_03865.
- L-Glutamate <=> (S)-1-Pyrroline-5-carboxylate. (S)-1-Pyrroline-5-carboxylate + NAD+ + 2 H2O <=> L-Glutamate + NADH + H+ (R00707, EC 1.2.1.88). Catalysed by RHH-type transcriptional regulator, proline utilization regulon repressor / proline dehydrogenase / delta 1-pyrroline-5-carboxylate dehydrogenase: putA.
- (4R)-4-Hydroxy-2-oxoglutarate <=> L-erythro-4-Hydroxyglutamate. L-erythro-4-Hydroxyglutamate + 2-Oxoglutarate <=> (4R)-4-Hydroxy-2-oxoglutarate + L-Glutamate (R05052, EC 2.6.1.1). Catalysed by aspartate aminotransferase: IHV77_11300.
- L-erythro-4-Hydroxyglutamate <=> L-1-Pyrroline-3-hydroxy-5-carboxylate. L-1-Pyrroline-3-hydroxy-5-carboxylate + NAD+ + 2 H2O <=> L-erythro-4-Hydroxyglutamate + NADH + H+ (R04444, EC 1.2.1.88). Catalysed by RHH-type transcriptional regulator, proline utilization regulon repressor / proline dehydrogenase / delta 1-pyrroline-5-carboxylate dehydrogenase: putA.
- L-erythro-4-Hydroxyglutamate <=> L-1-Pyrroline-3-hydroxy-5-carboxylate. L-1-Pyrroline-3-hydroxy-5-carboxylate + NADP+ + 2 H2O <=> L-erythro-4-Hydroxyglutamate + NADPH + H+ (R04445, EC 1.2.1.88). Catalysed by RHH-type transcriptional regulator, proline utilization regulon repressor / proline dehydrogenase / delta 1-pyrroline-5-carboxylate dehydrogenase: putA.
- L-erythro-4-Hydroxyglutamate <=> L-4-Hydroxyglutamate semialdehyde. L-erythro-4-Hydroxyglutamate + NADH + H+ <=> L-4-Hydroxyglutamate semialdehyde + NAD+ + H2O (R05051, EC 1.2.1.88). Catalysed by RHH-type transcriptional regulator, proline utilization regulon repressor / proline dehydrogenase / delta 1-pyrroline-5-carboxylate dehydrogenase: putA.
- Pyridoxine <=> Pyridoxine phosphate. ATP + Pyridoxine <=> ADP + Pyridoxine phosphate (R01909, EC 2.7.1.35). Catalysed by pyridoxine kinase: pdxY (IHV77_08975).
- Ammonia <=> Carbamoyl phosphate. ATP + Ammonia + HCO3- <=> ADP + Carbamoyl phosphate + H2O (R00150, EC 2.7.2.2). Catalysed by carbamate kinase: arcC (IHV77_03300).
- Acetaldehyde <=> Acetate. Acetaldehyde + NAD+ + H2O <=> Acetate + NADH + H+ (R00710, EC 1.2.1.3). Catalysed by aldehyde dehydrogenase (NAD+): IHV77_05130.
- Acetyl phosphate <=> Acetate. Acetyl phosphate + H2O <=> Acetate + Orthophosphate (R00317, EC 3.6.1.7). Catalysed by acylphosphatase: IHV77_11155.
- Pyruvate <=> Acetyl-CoA. Pyruvate + CoA + NAD+ <=> Acetyl-CoA + CO2 + NADH + H+ (R00209, EC 1.2.1.104). Catalysed by pyruvate dehydrogenase E1 component: aceE (IHV77_03235); dihydrolipoyl dehydrogenase: lpdA; pyruvate dehydrogenase E2 component (dihydrolipoyllysine-residue acetyltransferase): aceF (IHV77_03230).
- Pyruvate <=> Acetyl-CoA. Acetyl-CoA + Formate <=> CoA + Pyruvate (R00212, EC 2.3.1.54). Catalysed by formate C-acetyltransferase: pflB (IHV77_04620).
- Pyruvate <=> (R)-Lactate. (R)-Lactate + NAD+ <=> Pyruvate + NADH + H+ (R00704, EC 1.1.1.28). Catalysed by D-lactate dehydrogenase (quinone): dld (IHV77_04230).
- Pyruvate <=> L-Cysteine. L-Cysteine + H2O <=> Hydrogen sulfide + Pyruvate + Ammonia (R00782, EC 4.4.1.13). Catalysed by cysteine-S-conjugate beta-lyase: metC.
- L-Cystine <=> Thiocysteine. L-Cystine + H2O <=> Pyruvate + Ammonia + Thiocysteine (R02408, EC 4.4.1.13). Catalysed by cysteine-S-conjugate beta-lyase: metC.
- L-Cysteate <=> 3-Sulfopyruvate. L-Cysteate + 2-Oxoglutarate <=> 3-Sulfopyruvate + L-Glutamate (R02433, EC 2.6.1.1). Catalysed by aspartate aminotransferase: IHV77_11300.
- D-Alanine <=> D-Alanyl-D-alanine. ATP + 2 D-Alanine <=> ADP + Orthophosphate + D-Alanyl-D-alanine (R01150, EC 6.3.2.4). Catalysed by D-alanine-D-alanine ligase: IHV77_09645.
- 3-Sulfinylpyruvate <=> 3-Sulfino-L-alanine. 3-Sulfino-L-alanine + 2-Oxoglutarate <=> 3-Sulfinylpyruvate + L-Glutamate (R02619, EC 2.6.1.1). Catalysed by aspartate aminotransferase: IHV77_11300.
- L-Cysteine + [Enzyme]-cysteine <=> [Enzyme]-S-sulfanylcysteine. [Enzyme]-cysteine + L-Cysteine <=> [Enzyme]-S-sulfanylcysteine + L-Alanine (R07460, EC 2.8.1.7). Catalysed by cysteine desulfurase: IHV77_02635.
- Pyruvate <=> (R)-Lactate. (R)-Lactate + Quinone <=> Pyruvate + Hydroquinone (R11591, EC 1.1.5.12). Catalysed by D-lactate dehydrogenase (quinone): dld.
- Mercaptopyruvate <=> L-Cysteine. L-Cysteine + 2-Oxoglutarate <=> Mercaptopyruvate + Glutamate (R00896, EC 2.6.1.1). Catalysed by aspartate aminotransferase: IHV77_11300.
- Phosphoenolpyruvate <=> Pyruvate. Nucleoside triphosphate + Pyruvate <=> NDP + Phosphoenolpyruvate (R02320, EC 2.7.1.40). Catalysed by pyruvate kinase: pyk.
- Oxaloacetate <=> Pyruvate. Oxaloacetate + 2 Sodium cation <=> Pyruvate + CO2 + 2 Sodium cation (R12212, EC 7.2.4.2). Catalysed by oxaloacetate decarboxylase (Na+ extruding) subunit alpha: oadA (IHV77_05755); oxaloacetate decarboxylase (Na+ extruding) subunit gamma: IHV77_05750; carboxybiotin decarboxylase: IHV77_05760.
- Glyoxylate <=> Glycolate. Glycolate + NAD+ <=> Glyoxylate + NADH + H+ (R00717, EC 1.1.1.29). Catalysed by glycerate dehydrogenase: IHV77_00520.
- 2-Oxoglutarate <=> Succinyl-CoA. 2-Oxoglutarate + CoA + NAD+ <=> Succinyl-CoA + CO2 + NADH + H+ (R08549, EC 1.2.1.105). Catalysed by 2-oxoglutarate dehydrogenase E1 component: sucA; dihydrolipoyl dehydrogenase: lpdA; 2-oxoglutarate dehydrogenase E2 component (dihydrolipoamide succinyltransferase): odhB.
- (S)-Methylmalonate semialdehyde <=> Propanoyl-CoA. (S)-Methylmalonate semialdehyde + CoA + NAD+ <=> Propanoyl-CoA + CO2 + NADH + H+ (R00935, EC 1.2.1.27). Catalysed by malonate-semialdehyde dehydrogenase (acetylating) / methylmalonate-semialdehyde dehydrogenase: IHV77_11625.
- (S)-Methylmalonate semialdehyde <=> Methylmalonate. (S)-Methylmalonate semialdehyde + NAD+ + H2O <=> Methylmalonate + NADH + H+ (R03869, EC 1.2.1.3). Catalysed by aldehyde dehydrogenase (NAD+): IHV77_05130.
- Itaconate <=> Itaconyl-CoA. ATP + Itaconate + CoA <=> ADP + Orthophosphate + Itaconyl-CoA (R02404, EC 6.2.1.5). Catalysed by succinyl-CoA synthetase alpha subunit: sucD; succinyl-CoA synthetase beta subunit: sucC.
- Glycerone phosphate <=> Methylglyoxal. Glycerone phosphate <=> Methylglyoxal + Orthophosphate (R01016, EC 4.2.3.3). Catalysed by methylglyoxal synthase: mgsA (IHV77_03240).
- 2-Deoxy-5-keto-D-gluconic acid 6-phosphate <=> 2-Deoxy-5-keto-D-gluconic acid. 2-Deoxy-5-keto-D-gluconic acid + ATP <=> 2-Deoxy-5-keto-D-gluconic acid 6-phosphate + ADP (R05661, EC 2.7.1.92). Catalysed by 5-dehydro-2-deoxygluconokinase: iolC (IHV77_11600).
- GTP <=> GMP. GTP + H2O <=> GMP + Diphosphate (R00426, EC 3.6.1.9). Catalysed by nucleoside triphosphate diphosphatase: mazG.
- GTP <=> Guanosine 3'-diphosphate 5'-triphosphate. ATP + GTP <=> AMP + Guanosine 3'-diphosphate 5'-triphosphate (R00429, EC 2.7.6.5). Catalysed by GTP pyrophosphokinase: relA (IHV77_04080); GTP diphosphokinase / guanosine-3',5'-bis(diphosphate) 3'-diphosphatase: spoT (IHV77_03875).
